One subsystem of AGORA 1.03 Bacillus subtilis str. 168, a genome-scale metabolic model of Bacillus subtilis str. 168: 13 reactions and 14 genes.

1. 5aizc decarboxylase
   5-amino-1-(5-phospho-D-ribosyl)imidazole-4-carboxylate + H+ → 5-amino-1-(5-phospho-D-ribosyl)imidazole + CO2  (cytosol)
   Genes: (g.423.peg.3625 and unknown gene) or g.423.peg.3625

2. allantoinase, EC 3.5.2.5
   Allantoin + H2O → allantoate + H+  (cytosol)
   Genes: g.423.peg.2056

3. allantoate amidinohydrolase decarboxylating
   allantoate + H2O + 2 H+ → CO2 + Ammonium + Ureidoglycine  (cytosol)
   Genes: g.423.peg.2309

4. Ureidoglycine aminohydrolase
   H2O + Ureidoglycine ⇌ Ammonium + (-)-Ureidoglycolate  (cytosol)
   Genes: g.423.peg.2309

5. 5-Nucleotidase (IMP), EC 3.1.3.5, 3.1.3.99
   H2O + IMP → Inosine + phosphate  (cytosol)
   Genes: g.423.peg.4294 or g.423.peg.4061

6. Purine-Nucleoside Phosphorylase (Inosine), EC 2.4.2.1, 2.4.2.15
   Inosine + phosphate ⇌ Hypoxanthine + alpha-D-Ribose 1-phosphate  (cytosol)
   Genes: g.423.peg.938 or g.423.peg.1192 or g.423.peg.1789

7. Purine-Nucleoside Phosphorylase (Deoxyinosine), EC 2.4.2.1, 2.4.2.4
   Deoxyinosine + phosphate ⇌ 2-Deoxy-D-ribose 1-phosphate + Hypoxanthine  (cytosol)
   Genes: g.423.peg.938 or g.423.peg.1192 or g.423.peg.1789

8. Purine-Nucleoside Phosphorylase (Deoxyadenosine), EC 2.4.2.1
   2-deoxyadenosine + phosphate ⇌ 2-Deoxy-D-ribose 1-phosphate + Adenine  (cytosol)
   Genes: g.423.peg.938 or g.423.peg.1789 or g.423.peg.1192

9. Purine-Nucleoside Phosphorylase (Deoxyguanosine), EC 2.4.2.1, 2.4.2.4
   Deoxyguanosine + phosphate ⇌ 2-Deoxy-D-ribose 1-phosphate + Guanine  (cytosol)
   Genes: g.423.peg.1789 or g.423.peg.1192 or g.423.peg.938

10. Guanine Deaminase, EC 3.5.4.3
   Guanine + H2O + H+ → Ammonium + Xanthine  (cytosol)
   Genes: g.423.peg.32

11. xanthine phosphoribosyltransferase, EC 2.4.2.22, 2.4.2.8
   5-Phospho-alpha-D-ribose 1-diphosphate + Xanthine → Diphosphate + Xanthosine 5-phosphate  (cytosol)
   Genes: g.423.peg.3522 or g.423.peg.1824

12. Xanthine:NAD+ Oxidoreductase
   H2O + NAD+ + Xanthine → H+ + NADH + Urate  (cytosol)
   Genes: g.423.peg.2974 and g.423.peg.2138 and g.423.peg.2871

13. Purine-Nucleoside Phosphorylase (Guanosine), EC 2.4.2.1, 2.4.2.15
   Guanosine + phosphate ⇌ Guanine + alpha-D-Ribose 1-phosphate  (cytosol)
   Genes: g.423.peg.938 or g.423.peg.1192 or g.423.peg.1789

Subsystem: Purine catabolism